AGORA2 Campylobacter coli 111 3: Nucleotide sugar metabolism
Organism: Campylobacter coli 111 3
6 reactions and 8 genes.

1. GTP:alpha-D-glucose-1-phosphate guanylyltransferase
   D-Glucose 1-phosphate + GTP + proton => GDP-glucose + Diphosphate  (cytosol)
   Genes: CCO1_RS07315 or WP_002780354.1

2. CDP-3,6-dideoxy-D-glucose 2-epimerase
   CDP-3,6-dideoxy-D-glucose <=> CDP-3,6-dideoxy-D-mannose  (cytosol)
   Genes: WP_002782239.1 or CCO1_RS04820 or CCO1_RS01095 or WP_032702487.1

3. ADP:glucose-1-phosphate adenylyltransferase
   ADP + D-Glucose 1-phosphate + proton <=> ADP alpha-D-glucoside(2-) + hydrogenphosphate  (cytosol)
   Genes: FOC43_RS08125 [WP_002781410.1]

4. Glucose-1-Phosphate Thymidylyltransferase, EC 2.7.7.24
   dTTP + D-Glucose 1-phosphate + proton => dTDP-glucose(2-) + Diphosphate  (cytosol)

5. DTDPglucose 4, 6-Dehydratase, EC 4.2.1.46
   dTDP-glucose(2-) => dTDP-4-dehydro-6-deoxy-alpha-D-glucose(2-) + Water  (cytosol)

6. UDP-4-amino-4-deoxy-L-arabinose--oxoglutarate aminotransferase
   L-glutamate + UDP-4-ketopentose <=> 2-Oxoglutarate + UDP-4-amino-4-deoxy-L-arabinose  (cytosol)
   Genes: WP_002777631.1

Genes: CCO1_RS07315, WP_002780354.1, WP_002782239.1, CCO1_RS04820, CCO1_RS01095, WP_032702487.1, FOC43_RS08125, WP_002777631.1